One subsystem of Path2Models BMID000000142039, a genome-scale metabolic model of Renibacterium salmoninarum (strain ATCC 33209 / DSM 20767 / JCM 11484 / NBRC 15589 / NCIMB 2235): 2 reactions and 5 genes.
The model assigns no subsystems; reactions are grouped by the KEGG pathway of their KEGG reaction, so a group may be only a fragment of its pathway. Arrows are two-way because the pipeline did not curate directions.

1. L-tyrosine:2-oxoglutarate aminotransferase, EC 2.6.1.1, 2.6.1.5, 2.6.1.57, 2.6.1.9
   2-oxoglutarate + L-tyrosine zwitterion ⇌ 3-(4-hydroxyphenyl)pyruvate + L-glutamate  (intracellular)
   Genes: RSal33209_0658 or RSal33209_0567 or RSal33209_0735

2. Prephenate:NAD+ oxidoreductase(decarboxylating), EC 1.3.1.12, 1.3.1.43, 1.3.1.52
   prephenate + NAD(+) ⇌ NADH(2-) + CO(2) + 3-(4-hydroxyphenyl)pyruvate  (intracellular)
   Genes: RSal33209_2591 or MetaCyc_GHX1_2591_MONOMER

Genes: RSal33209_0658, RSal33209_0567, RSal33209_0735, RSal33209_2591, MetaCyc_GHX1_2591_MONOMER

Subsystem: Novobiocin biosynthesis